2098.79 (emmamglass/PATHGENN), a genome-scale metabolic model of Metamycoplasma hominis: subsystems with one or two reactions
The model file names no subsystems; reactions are grouped by the subsystem or pathway that their identifiers have in BiGG, VMH, KEGG or MetaCyc, so a group may be only a fragment of its pathway.
The model names genes by KEGG entries, such as rhj:HZY79_12550. These are probably homologs, not this organism's own genes.

Vitamin B6 metabolism
1. NAD-dependent threonine 4-phosphate dehydrogenase (rxn03951_c), EC 1.1.1.262
   NAD + 4-(Phosphonooxy)-threonine <-> 2-Amino-3-oxo-4-phosphonooxybutyrate + NADH + H+  (cytosol)
   Genes: rhj:HZY79_12550
2. rxn05116 (rxn05116_c)
   H+ + 2-Amino-3-oxo-4-phosphonooxybutyrate -> CO2 + 3-Amino-2-oxopropyl phosphate  (cytosol)
   Genes: rhj:HZY79_12550

Galactose metabolism
1. Sucrose Alpha-Glucohydrolase (rxn33488_c), EC 3.2.1.10, 3.2.1.20, 3.2.1.26
   H2O + Sucrose <-> D-Fructose + ALPHA-D-GLUCOSE  (cytosol)
   Genes: mho:MHO_2050

Starch and sucrose metabolism
1. Isomaltose 6-alpha-D-glucanohydrolase (rxn15233_c), EC 3.2.1.10
   Brachiose + H2O <-> beta-D-Glucose + ALPHA-D-GLUCOSE  (cytosol)
   Genes: mho:MHO_2050
2. UDPglucose:D-fructose 2-alpha-D-glucosyltransferase (rxn00579_c), EC 2.4.1.13
   UDP-glucose + D-Fructose <-> UDP + Sucrose  (cytosol)

Methane metabolism
1. 5,10-methylenetetrahydromethanopterin:glycine hydroxymethyltransferase (rxn15964_c), EC 2.1.2.-, 2.1.2.1
   H4MPT + L-Serine <-> 5,10-Methylenetetrahydromethanopterin + H2O + Glycine  (cytosol)
   Genes: mhom:MLBD4_02770
2. Fructose-Bisphosphate Aldolase, Putative (rxn31335_c), EC 4.1.2.13
   Glycerone-phosphate + Glyceraldehyde3-phosphate <-> D-fructose-1,6-bisphosphate  (cytosol)
   Genes: mho:MHO_0670 or mhn:MHP168_014

Fructose and mannose metabolism
1. D-Allose-6-Phosphate Aldose-Ketose-Isomerase (rxn08113_c), EC 5.3.1.-
   D-Allose 6-phosphate <-> Allulose 6-phosphate  (cytosol)
   Genes: mho:MHO_3880
2. D-Fructose 1-phosphate D-glyceraldehyde-3-phosphate-lyase (rxn38459_c), EC 4.1.2.13
   D-fructose-1-phosphate <-> D-Glyceraldehyde + Glycerone-phosphate  (cytosol)
   Genes: mho:MHO_0670 or mhn:MHP168_014

Sulfur metabolism
1. 3'-Phospho-5'-Adenylyl Sulfate 3'-Phosphohydrolase (rxn33222_c), EC 3.1.3.7
   3-phosphoadenylylsulfate + H2O -> APS + Phosphate  (cytosol)
   Genes: mhom:MLBD4_03065 or mhom:MLBD4_03060 or pbut:DTO10_18925
2. L-Homocysteine Hydrogen-Sulfide-Lyase (Deaminating; 2-Oxobutanoate-Forming) (rxn00949_c), EC 4.4.1.2
   H2O + Homocysteine -> NH3 + H+ + 2-Oxobutyrate + H2S  (cytosol)

Nitrogen metabolism
1. ATP:carbamate phosphotransferase (rxn01016_c), EC 2.7.2.2
   Carbamate + ATP <-> Carbamoylphosphate + ADP  (cytosol)
   Genes: mho:MHO_0630 or haxi:HAALTHF_04080n

Aminoacyl-tRNA biosynthesis
1. Glu-Trna(Gln):L-Glutamine Amido-Ligase(Adp-Forming) (rxn10534_c), EC 6.3.5.7
   L-Glutamine + Glu-tRNA(Gln) + H2O + ATP <-> L-Glutamate + Gln-tRNA(Gln) + ADP + Phosphate + H+  (cytosol)
   Genes: mho:MHO_0430 or mhom:MLBD4_00225 or mhom:MLBD4_00220
2. Asp-tRNA(Asn):L-glutamine amido-ligase (ADP-forming) (rxn11595_c), EC 6.3.5.6
   Asn-tRNA(Asn) + ADP + Phosphate + L-Glutamate + 2 H+ <-> Asp-tRNA(Asn) + H2O + ATP + L-Glutamine  (cytosol)
   Genes: mho:MHO_0430 or mhom:MLBD4_00225 or mhom:MLBD4_00220

Styrene degradation
1. Acrylamidase (rxn38278_c), EC 3.5.1.4
   Acrylamide + H2O -> Acrylate + NH3  (cytosol)
   Genes: vei:Veis_0353 or lagg:B0E33_10030

Tryptophan metabolism
1. Indole Acetamide Hydrolase (rxn38702_c), EC 3.5.1.4
   Indole-3-acetamide + H2O -> Indoleacetate + NH3  (cytosol)
   Genes: vei:Veis_0353 or lagg:B0E33_10030
2. 2-Oxoadipate Dehydrogenase Complex (rxn33618_c), EC 1.2.4.2, 1.8.1.4, 2.3.1.61
   2-Oxoadipate + NAD + CoA <-> NADH + CO2 + Glutaryl-CoA  (cytosol)

Aminobenzoate degradation
1. Acylamide aminohydrolase (rxn03869_c), EC 3.5.1.4
   Benzamide + H2O -> Benzoate + NH3  (cytosol)
   Genes: vei:Veis_0353 or lagg:B0E33_10030

Caprolactam degradation
1. N-cyclohexylformamide hydro-lyase (rxn04023_c), EC 4.2.1.103
   N-Cyclohexylformamide + H+ <-> Cyclohexyl isocyanide + H2O  (cytosol)
   Genes: cyj:Cyan7822_0294

D-Arginine and D-ornithine metabolism
1. Ornithine Racemase (rxn00472_c), EC 5.1.1.10, 5.1.1.12, 5.1.1.9
   Ornithine <-> D-Ornithine  (cytosol)
   Genes: mhom:MLBD4_01445

molybdenum cofactor biosynthesis
1. Adenylyl-Molybdopterin:Molybdate Molybdate Transferase (Amp-Forming) (rxn16583_c), EC 2.10.1.1
   Molybdate + 5'-O-{[({[(5aR,8R,9aR)-2-amino-4-oxo-6-sulfanyl-7-sulfido-3,5,5a,8,9a,10-hexahydro-4H-pyrano[3,2-g]pteridin-8-yl]methoxy}phosphinato)oxy]phosphinato}adenosine + H+ <-> Mo-molybdopterin + H2O + AMP  (cytosol)
   Genes: aai:AARI_04680

Phenylalanine, tyrosine and tryptophan biosynthesis
1. ANPRT (rxn38274_c), EC 2.4.2.18
   Anthranilate + PRPP -> N-5-phosphoribosyl-anthranilate + PPi + H+  (cytosol)
   Genes: daa:AKL17_1428
2. L-arogenate:2-oxoglutarate aminotransferase (rxn37694_c), EC 2.6.1.57, 2.6.1.78
   Oxaloacetate + Pretyrosine <-> L-Aspartate + Prephenate  (cytosol)
   Genes: mdv:C5Q96_00430

Glutathione metabolism
1. Cytosol Aminopeptidase (rxn31689_c), EC 3.4.11.1, 3.4.11.2, 3.4.11.23
   R-S-Cysteinylglycine + H2O <-> R-S-Alanine + Glycine  (cytosol)
   Genes: mho:MHO_4300 or mho:MHO_4310
2. L-cysteinylglycine dipeptidase (rxn32991_c), EC 3.4.11.1, 3.4.11.2, 3.4.11.23
   Cys-Gly + H2O <-> L-Cysteine + Glycine  (cytosol)
   Genes: mho:MHO_4300 or mho:MHO_4310

Ubiquinone and other terpenoid-quinone biosynthesis
1. Nadh:Menaquinone Oxidoreductase (rxn11156_c), EC 1.6.5.2
   mql7 + NADH + H+ <-> Menaquinol + NAD  (cytosol)
   Genes: baml:BAM5036_0756
2. Tyrosine Transaminase (rxn37937_c), EC 2.6.1.1, 2.6.1.5, 2.6.1.57
   2-Oxoglutarate + L-Tyrosine <-> p-hydroxyphenylpyruvate + L-Glutamate  (cytosol)
   Genes: mdv:C5Q96_00430

Glycerolipid metabolism
1. ATP:1,2-diacylglycerol 3-phosphotransferase (rxn06139_c), EC 2.7.1.107
   1,2-Diacyl-sn-glycerol + ATP <-> 1,2-diacyl-sn-glycerol 3-phosphate + ADP + H+  (cytosol)
   Genes: mphc:DMC14_000040 or apr:Apre_0330
2. Glycerol:NAD+ oxidoreductase (rxn00763_c), EC 1.1.1.-, 1.1.1.1, 1.1.1.21
   NAD + Glycerol <-> D-Glyceraldehyde + NADH + H+  (cytosol)

Fatty Acid Degradation
1. Glutaryl-CoA:(acceptor) 2,3-oxidoreductase (decarboxylating) (rxn01802_c), EC 1.3.99.7
   Glutaryl-CoA + FAD + H+ <-> CO2 + Crotonyl-CoA + FADH2  (cytosol)
2. Probable Enoyl-Coa Hydratase/Isomerase (rxn34630_c), EC 4.2.1.-, 4.2.1.17, 4.2.1.55
   Crotonyl-CoA + H2O <-> (S)-3-Hydroxybutyryl-CoA  (cytosol)
   Genes: dex:HWD60_13890

beta-Alanine metabolism
1. 3-Hydroxypropionyl-CoA hydro-lyase (rxn32064_c), EC 4.2.1.116, 4.2.1.17
   3-Hydroxypropanoyl-CoA <-> Acrylyl-CoA + H2O  (cytosol)
   Genes: dex:HWD60_13890

unsaturated, even numbered fatty acid beta-oxidation
1. Atech2 (rxn32636_c), EC 4.2.1.119, 4.2.1.17, 4.2.1.55
   3-Hydroxybutanoyl-CoA <-> H2O + Crotonyl-CoA  (cytosol)
   Genes: dex:HWD60_13890

Fatty acid biosynthesis
1. Acyl-Coenzyme A Ligase (rxn37337_c), EC 6.2.1.3
   Palmitate + ATP + CoA -> Palmitoyl-CoA + PPi + AMP + H+  (cytosol)
   Genes: hth:HTH_0202

Butanoate metabolism
1. rxn02527 (rxn02527_c), EC 1.1.1.-
   Butanal + NADH + H+ <-> n-Butanol + NAD  (cytosol)
   Genes: cbi:CLJ_B1524
2. ENZRXN-201-RXN (rxn19673_c), EC 1.1.1.-
   NADPH + H+ + Butanal <-> NADP + n-Butanol  (cytosol)
   Genes: cbi:CLJ_B1524

Propanoate metabolism
1. 2-Hydroxybutyrate:NAD+ oxidoreductase (rxn00741_c), EC 1.1.1.27
   2-Hydroxybutyrate + NAD <-> 2-Oxobutyrate + NADH + H+  (cytosol)
   Genes: mhom:MLBD4_02110
2. ATP:propanoate phosphotransferase (rxn28091_c), EC 2.7.2.1, 2.7.2.15
   Propionate + ATP <-> Propionyl phosphate + ADP  (cytosol)
   Genes: mho:MHO_3840

Taurine and hypotaurine metabolism
1. Acetate Kinase (Ec:2.7.2.1) (rxn34299_c), EC 2.7.2.15
   Acetate + ATP <-> ADP + Acetylphosphate  (cytosol)
   Genes: mho:MHO_3840

Peptidoglycan biosynthesis
1. Udp-N-Acetylmuramoyl-L-Alanyl-D-Glutamyl-L-Lysine:Alanyl-D-Alanine Ligase (Adp-Forming) (rxn03140_c), EC 6.3.2.10
   UDP-N-acetylmuramoyl-L-alanyl-D-glutamyl-L-lysine + ATP + Ala-Ala <-> UDP-N-acetylmuramoyl-L-alanyl-D-glutamyl-L-lysyl-D-alanyl-D-alanine + ADP + Phosphate + H+  (cytosol)
   Genes: slac:SKTS_14590

Biosynthesis of ansamycins
1. 1-deoxy-1-imino-D-erythrose 4-phosphate synthase (rxn38499_c), EC 2.2.1.1
   Aminofructose 6-phosphate + ribose-5-phosphate <-> Iminoerythrose 4-phosphate + Sedoheptulose7-phosphate  (cytosol)
   Genes: mho:MHO_1770
2. sedoheptulose-7-phosphate:D-glyceraldehyde-3-phosphate glycolaldehydetransferase (rxn15630_c), EC 2.2.1.1
   Aminofructose 6-phosphate + alpha-D-Ribose 5-phosphate <-> Sedoheptulose7-phosphate + Iminoerythrose 4-phosphate  (cytosol)

oxalate degradation I
1. rxn45616_c, EC 1.2.7.10
   2 Oxidized-ferredoxins + Oxalate <-> 2 Reduced-ferredoxins + 2 CO2  (cytosol)

pyruvate fermentation to butanoate
1. rxn43619_c, EC 1.3.1.109
   Butyryl-CoA + 2 NAD + 2 Reduced-ferredoxins <-> 2 NADH + Crotonyl-CoA + 2 Oxidized-ferredoxins  (cytosol)

L-methionine biosynthesis IV (archaea)
1. rxn41427_c, EC 2.8.1.m
   H2S + L-Aspartate4-semialdehyde + 3 H+ + 2 Reduced-ferredoxins <-> Homocysteine + H2O + 2 Oxidized-ferredoxins  (cytosol)

4-aminophenol degradation
1. benzene-1,4-diol synthase (rxn42899_c), EC 3.5.4.-
   p-Aminophenol + H2O + H+ <-> Quinol + NH3  (cytosol)

archaetidylserine and archaetidylethanolamine biosynthesis
1. rxn46348_c, EC 1.3.1.101
   8 NAD(P)+ + (2S)-2,3-bis{[(3R,7R,11R)-3,7,11,15-tetramethylhexadecyl]oxy}propyl phosphate <-> 2,3-Bis-O-(geranylgeranyl)glycerol 1-phosphate + 8 NADH-P-OR-NOP + 8 H+  (cytosol)
2. rxn45744_c
   16 Oxidized-ferredoxins + (2S)-2,3-bis{[(3R,7R,11R)-3,7,11,15-tetramethylhexadecyl]oxy}propyl phosphate <-> 16 H+ + 2,3-Bis-O-(geranylgeranyl)glycerol 1-phosphate + 16 Reduced-ferredoxins  (cytosol)

L-leucine degradation I
1. 4-Methyl-2-Oxopentanoate:Nad+ Oxidoreductase (Coa-Mehtylpropanoylating) (rxn01207_c), EC 1.2.1.25
   4MOP + NAD + CoA <-> Isovaleryl-CoA + NADH + CO2  (cytosol)

assimilatory sulfate reduction II
1. SULFITE-REDUCTASE-FERREDOXIN-RXN (rxn27266_c), EC 1.8.7.1
   3 H2O + H2S + 6 Oxidized-ferredoxins <-> Sulfite + 6 H+ + 6 Reduced-ferredoxins  (cytosol)

iron reduction and absorption
1. RXN-9458.ce (rxn25583_c)
   2 Fe2+ [extracellular] <-> 2 Fe2+ [cytosol]

L-lysine degradation IX
1. L-Lysine:Pyruvate Aminotransferase (rxn39267_c)
   Pyruvate + L-Lysine <-> Allysine + L-Alanine  (cytosol)

nitrogen fixation II (flavodoxin)
1. Reduced Flavodoxin:Dinitrogen Oxidoreductase (Atp-Hydrolysing) (rxn20288_c), EC 1.19.6.1
   6 Reduced-flavodoxins + H2O + ATP + 7 H+ + N2 <-> 6 Oxidized-flavodoxins + ADP + Phosphate + 2 NH3  (cytosol)

Valine, leucine and isoleucine biosynthesis
1. Pyruvate:2-Oxobutanoate Acetaldehydetransferase (Decarboxylating) (rxn08043_c), EC 2.2.1.6
   Pyruvate + H+ + 2-Oxobutyrate <-> CO2 + 2-Aceto-2-hydroxybutanoate  (cytosol)

L-proline biosynthesis II (from arginine)
1. L-Citrulline N5-carbamoyldihydrolase (rxn00465_c), EC 3.5.1.20
   H2O + 2 H+ + Citrulline <-> CO2 + NH3 + Ornithine  (cytosol)

superpathway of pyrimidine deoxyribonucleotides de novo biosynthesis (E. coli)
1. rxn48388_c
   Oxidized-NrdH-Proteins + H2O + dCDP <-> Reduced-NrdH-Proteins + CDP  (cytosol)
2. RIBONUCLEOSIDE-DIP-REDUCTII-RXN (rxn20782_c), EC 1.17.4.-
   Reduced-NrdH-Proteins + H2O + dCDP <-> Oxidized-NrdH-Proteins + 4 H+ + CDP  (cytosol)

nitrite-dependent anaerobic methane oxidation
1. R09996 (rxn16842_c)
   2 NO <-> O2 + N2  (cytosol)

Bisphenol degradation
1. aryl-ester hydrolase (rxn04702_c), EC 3.1.1.-, 3.1.1.2
   4-Hydroxyphenylacetate + H2O <-> Acetate + Quinol  (cytosol)

hydrogen production I
1. bifurcating [FeFe] hydrogenase (rxn22535_c), EC 1.12.1.4
   NAD + 2 H2 + 2 Oxidized-ferredoxins <-> NADH + 3 H+ + 2 Reduced-ferredoxins  (cytosol)

nitrate reduction I (denitrification)
1. Trans-Rxn0-239.Cp (rxn09004_c)
   Nitrite [extracellular] + Nitrate [extracellular] <-> Nitrite [cytosol] + Nitrate [cytosol]

L-isoleucine biosynthesis V
1. rxn41988_c
   CoA + 3MOP + 2 Oxidized-ferredoxins <-> CO2 + H+ + 2-Methylbutyryl-CoA + 2 Reduced-ferredoxins  (cytosol)

mixed acid fermentation
1. Formate-hydrogen lyase (rxn08518_c)
   Formate + H+ <-> CO2 + H2  (cytosol)

NAD/NADH phosphorylation and dephosphorylation
1. ATP:NADH 2'-phosphotransferase (rxn00078_c), EC 2.7.1.86
   ATP + NADH <-> NADPH + ADP + H+  (cytosol)

L-valine degradation I
1. 3-Methyl-2-Oxobutanoate:Nad+ Oxidoreductase (Coa-Mehtylpropanoylating) (rxn00899_c), EC 1.2.1.25
   NAD + CoA + 3-Methyl-2-oxobutanoate <-> NADH + CO2 + Isobutyryl-CoA  (cytosol)

L-lysine degradation XI (mammalian)
1. L-Alpha-Aminoadipate Delta-Semialdehyde:Nad+ Oxidoreductase (rxn17202_c), EC 1.2.1.31
   H2O + Allysine + NAD(P)+ <-> 2 H+ + L-2-Aminoadipate + NADH-P-OR-NOP  (cytosol)